One subsystem of AlgaGEM (anvasquezre/cobrapy_pipeline), a genome-scale metabolic model of an organism or community that the file does not name: 3 reactions and 2 genes.

- cis-4-Carboxymethylenebut-2-en-4-olide + H2O_c => 2-Maleylacetate in the cytosol. CHLREDRAFT_142342 hypothetical protein (EC 3.1.1.45), encoded by CHLREDRAFT_142342 or CHLREDRAFT_191592.
- Protoanemonin + H2O_c => cis-Acetylacrylate in the cytosol. CHLREDRAFT_142342 hypothetical protein (EC 3.1.1.45), encoded by CHLREDRAFT_142342 or CHLREDRAFT_191592.
- cis-2-Chloro-4-carboxymethylenebut-2-en-1,4-olide + H2O_c => 2-Chloromaleylacetate in the cytosol. CHLREDRAFT_142342 hypothetical protein (EC 3.1.1.45), encoded by CHLREDRAFT_142342 or CHLREDRAFT_191592.

Genes: CHLREDRAFT_142342, CHLREDRAFT_191592

Subsystem: 1,4-Dichlorobenzene degradation